Tropane, piperidine and pyridine alkaloid biosynthesis in Blattabacterium sp. (Cryptocercus punctulatus) str. Cpu
Subsystem of Path2Models BMID000000141852, a genome-scale metabolic model of Blattabacterium sp. (Cryptocercus punctulatus) str. Cpu. It holds 2 reactions and 2 genes.
The model assigns no subsystems; reactions are grouped by the KEGG pathway of their KEGG reaction, so a group may be only a fragment of its pathway. Arrows are two-way because the pipeline did not curate directions.

1. L-Phenylalanine:2-oxoglutarate aminotransferase, EC 2.6.1.1, 2.6.1.24, 2.6.1.42, 2.6.1.5, 2.6.1.57, 2.6.1.58, 2.6.1.60, 2.6.1.7, 2.6.1.9
   2-oxoglutarate + L-phenylalanine <=> keto-phenylpyruvate + L-glutamate  (intracellular)
   Genes: BLBCPU_405 or BLBCPU_335

2. L-phenylalanine:pyruvate aminotransferase, EC 2.6.1.58
   pyruvate + L-phenylalanine <=> keto-phenylpyruvate + L-alanine zwitterion  (intracellular)
   Genes: BLBCPU_335 or BLBCPU_405

Genes: BLBCPU_405, BLBCPU_335